One subsystem of SRR9220565.asm1 (Gibbons-Lab/2021_microbiome_course_data), a genome-scale metabolic model of an organism or community that the file does not name: 14 reactions and 2 genes.
The model file names no subsystems; reactions are grouped by the subsystem or pathway that their identifiers have in BiGG, VMH, KEGG or MetaCyc, so a group may be only a fragment of its pathway.

1. 1 Pyrroline 2 carboxylate cyclation
   5-Amino-2-oxopentanoate ⇌ 1-Pyrroline-2-carboxylate + H2O + H+  (cytosol)
   Genes: none (spontaneous)

2. Aminopeptidase  Ala His
   L alaninylhistidine + H2O → L-Alanine + L-Histidine  (cytosol)
   Genes: k141_199_124 or k141_29_24

3. Aminopeptidase  Ala Leu
   L alaninylleucine + H2O → L-Alanine + L-Leucine  (cytosol)
   Genes: k141_199_124 or k141_29_24

4. Hydrolysis of Leucylleucine in the small intestine for cellular uptake, EC 3.4.13
   H2O + Leucylleucine ⇌ 2 L-Leucine  (cytosol)
   Genes: k141_199_124 or k141_29_24

5. Aminopeptidase  Ala Thr
   L alaninylthreonine + H2O → L-Alanine + L-Threonine  (cytosol)
   Genes: k141_199_124 or k141_29_24

6. Aminopeptidase  Ala Trp
   L alaninyltryptophan + H2O → L-Alanine + L-Tryptophan  (cytosol)
   Genes: k141_199_124 or k141_29_24

7. Aminopeptidase  Gly Gln
   L glycinylglutamine + H2O → L-Glutamine + Glycine  (cytosol)
   Genes: k141_199_124 or k141_29_24

8. Aminopeptidase  Gly Glu
   L glycinylglutamate + H2O → L-Glutamate + Glycine  (cytosol)
   Genes: k141_199_124 or k141_29_24

9. Aminopeptidase  Gly Met
   L Glycinylmethionine + H2O → Glycine + L-Methionine  (cytosol)
   Genes: k141_199_124 or k141_29_24

10. Aminopeptidase  Gly Ser
   L glycinylserine + H2O → Glycine + L-Serine  (cytosol)
   Genes: k141_199_124 or k141_29_24

11. Aminopeptidase  His Gly
   H2O + L histidinylglycine → Glycine + L-Histidine  (cytosol)
   Genes: k141_199_124 or k141_29_24

12. Aminopeptidase  His His
   H2O + L histidinylhistidine → 2 L-Histidine  (cytosol)
   Genes: k141_199_124 or k141_29_24

13. Hydrolysis of glycylycine for uptake
   Glycylglycine + H2O → 2 Glycine  (cytosol)
   Genes: k141_199_124 or k141_29_24

14. Hydrolysis of glycylphenylalanine, EC 3.4.11.2
   Glycylphenylalanine + H2O → Glycine + L-Phenylalanine  (cytosol)
   Genes: k141_199_124 or k141_29_24

Subsystem: Alternate Carbon and Nitrogen source, Dipeptide Metabolism